1496.5990.PATRIC.KEGGprot.bhi (csbl/cdifficile_diet_interactions): Purine metabolism
Organism: an organism or community that the file does not name
73 reactions and 86 genes.
The model file names no subsystems; reactions are grouped by the subsystem or pathway that their identifiers have in BiGG, VMH, KEGG or MetaCyc, so a group may be only a fragment of its pathway.
Gene identifiers with a prefix, such as cdf:CD630_02180, appear to be sequence matches in KEGG and can belong to other species.

- 5'-Phosphoribosyl-4-carboxy-5-aminoimidazole → 5-phosphoribosyl-5-carboxyaminoimidazole + H+ in the cytosol. 5-carboxyamino-1-(5-phospho-D-ribosyl)imidazole carboxymutase (EC 5.4.99.18), encoded by cdf:CD630_02180 or apr:Apre_1105.
- 2',3'-Cyclic GMP + H2O ⇌ Gp + H+ in the cytosol. 2',3'-Cyclic GMP 3'-nucleotidohydrolase (EC 3.1.4.16), encoded by psor:RSJ16_04590 or cck:Ccar_23420 or psor:RSJ16_04585.
- H2O + Gp → Guanosine + Phosphate in the cytosol. 3'-nucleotidase (GMP) (EC 3.1.3.6), encoded by psor:RSJ16_04590 or cck:Ccar_23420 or psor:RSJ16_04585.
- H2O + GMP ⇌ Phosphate + Guanosine in the cytosol. 5'-AMP nucleotidase (EC 3.1.3.5), encoded by cck:Ccar_23420 or cdf:CD630_25370 or caqu:CAQU_08040 or pdh:B9T62_01610.
- H2O + Guanosine ⇌ Guanine + beta-D-Ribofuranose in the cytosol. Guanosine ribohydrolase (EC 3.2.2.1), encoded by cdc:CD196_1605.
- Guanine + H2O + H+ → NH3 + XAN in the cytosol. Guanine Deaminase (EC 3.5.4.3), encoded by cdf:CD630_16630 or cdc:CD196_1585.
- XAN + H2O + NAD ⇌ Urate + NADH + H+ in the cytosol. Xanthine Dehydrogenase (EC 1.1.1.204, 1.17.1.4), encoded by mta:Moth_1999 or sgp:SpiGrapes_1153 or azl:AZL_c04690 or ssm:Spirs_2729 or rob:CK5_30690.
- NADH + O2 + H+ + Urate → 5-Hydroxyisourate + H2O + NAD in the cytosol. Urate,Nadh:Oxygen Oxidoreductase (5-Hydroxyisourate Forming) (EC 1.14.13.113), encoded by kgy:EHF36_08190.
- HYXN + H2O + NAD ⇌ NADH + H+ + XAN in the cytosol. Hypoxanthine:Nad+ Oxidoreductase (EC 1.17.1.4), encoded by mta:Moth_1999 or sgp:SpiGrapes_1153 or azl:AZL_c04690 or ssm:Spirs_2729 or rob:CK5_30690.
- XAN + Ribose 1-phosphate → Xanthosine + Phosphate in the cytosol. Xanthosine:Orthophosphate Ribosyltransferase (EC 2.4.2.-, 2.4.2.1), encoded by ols:Olsu_1422 or cdc:CD196_1084 or cdf:CD630_16600.
- H2O + Xanthosine ⇌ D-Ribose + XAN in the cytosol. RXN0-363 (EC 3.2.2.1, 3.2.2.8), encoded by cdc:CD196_1605.
- PRPP + XAN → PPi + H+ + XMP in the cytosol. Xmp:Pyrophosphate Phosphoribosyltransferase (EC 2.4.2.22, 2.4.2.8), encoded by cdf:CD630_26910 or cdc:CD196_3045 or cdf:CD630_23300 or esg:EsVE80_15250.
- IMP + H2O + NAD ⇌ XMP + NADH + H+ in the cytosol. IMP dehydrogenase (EC 1.1.1.205), encoded by mru:mru_1208 or cdf:CD630_23350 or mka:MK1600 or nir:NSED_00660 or mfs:MFS40622_0148.
- H2O + XMP → Phosphate + Xanthosine in the cytosol. Xanthosine 5'-Phosphate Phosphohydrolase (EC 3.1.3.5), encoded by cck:Ccar_23420 or cdf:CD630_25370 or caqu:CAQU_08040 or pdh:B9T62_01610.
- ATP + NH3 + XMP → PPi + AMP + 3 H+ + GMP in the cytosol. Gmp Synthetase (EC 6.3.4.1, 6.3.5.2), encoded by cdf:CD630_01980.
- ATP + H+ + GMP ⇌ GDP + ADP in the cytosol. Guanylate Kinase (EC 2.7.4.8), encoded by cdf:CD630_25880.
- H2O + ATP + L-Glutamine + XMP → PPi + AMP + L-Glutamate + 3 H+ + GMP in the cytosol. GMP synthase (EC 6.3.5.2), encoded by cdf:CD630_01980.
- Guanine + deoxyribose-1-phosphate → Deoxyguanosine + Phosphate in the cytosol. Deoxyguanosine:orthophosphate ribosyltransferase (EC 2.4.2.1, 2.4.2.4), encoded by ols:Olsu_1422 or cdc:CD196_1084.
- Guanine + Ribose 1-phosphate → Phosphate + Guanosine in the cytosol. Purine Nucleoside Phosphorylase (EC 2.4.2.1, 2.4.2.15), encoded by ols:Olsu_1422 or cdc:CD196_1084 or cdf:CD630_16600.
- PRPP + Guanine → PPi + H+ + GMP in the cytosol. Diphosphate 5-Phospho-Alpha-D-Ribosyltransferase (EC 2.4.2.22, 2.4.2.7, 2.4.2.8), encoded by cdf:CD630_26910 or cdc:CD196_3045 or syf:Synpcc7942_2454 or cdf:CD630_23300 or cdf:CD630_27450 or esg:EsVE80_15250.
- H2O + Inosine ⇌ HYXN + beta-D-Ribofuranose in the cytosol. Inosinase (EC 3.2.2.1, 3.2.2.2), encoded by cdc:CD196_1605.
- HYXN + Ribose 1-phosphate → Inosine + Phosphate in the cytosol. Inosine:Phosphate Alpha-D-Ribosyltransferase (EC 2.4.2.1, 2.4.2.15), encoded by ols:Olsu_1422 or cdc:CD196_1084 or cdf:CD630_16600.
- H2O + IMP ⇌ Phosphate + Inosine in the cytosol. 5'-AMP nucleotidase (EC 3.1.3.5, 3.1.3.99), encoded by cck:Ccar_23420 or cdf:CD630_25370 or caqu:CAQU_08040 or pdh:B9T62_01610.
- H2O + H+ + Adenosine ⇌ NH3 + Inosine in the cytosol. Adenosine Deaminase (EC 3.5.4.4), encoded by cdf:CD630_17470.
- HYXN + deoxyribose-1-phosphate → Deoxyinosine + Phosphate in the cytosol. Deoxyinosine:orthophosphate ribosyltransferase (EC 2.4.2.1, 2.4.2.4), encoded by ols:Olsu_1422 or cdc:CD196_1084.
- H2O + H+ + Deoxyadenosine ⇌ NH3 + Deoxyinosine in the cytosol. Deoxyadenosine Aminohydrolase (EC 3.5.4.4), encoded by cdf:CD630_17470.
- PRPP + HYXN → PPi + H+ + IMP in the cytosol. Hypoxanthine Phosphoribosyltransferase (EC 2.4.2.8), encoded by cdf:CD630_26910 or cdc:CD196_3045.
- GTP + L-Aspartate + IMP → Phosphate + GDP + 2 H+ + Adenylosuccinate in the cytosol. ADENYLOSUCCINATE-SYNTHASE-RXN (EC 6.3.4.4), encoded by cdf:CD630_36550.
- Adenylosuccinate ⇌ AMP + Fumarate in the cytosol. 6-N-(1,2-dicarboxyethyl)AMP AMP-lyase (EC 4.3.2.2), encoded by cdc:CD196_1197.
- SAICAR ⇌ Fumarate + AICAR in the cytosol. 6-N-(1,2-Dicarboxyethyl)Amp Amp-Lyase (EC 4.3.2.2), encoded by cdc:CD196_1197.
- 10-Formyltetrahydrofolate + AICAR ⇌ FAICAR + Tetrahydrofolate in the cytosol. 10-Formyltetrahydrofolate:5'-phosphoribosyl-5-amino-4- (EC 2.1.2.3), encoded by cdf:CD630_08410 or lld:P620_08300 or cdf:CD630_02230.
- 10-Formyltetrahydrofolate + GAR ⇌ H+ + Tetrahydrofolate + N-Formyl-GAR in the cytosol. Phosphoribosylglycinamide Formyltransferase (EC 2.1.2.2), encoded by cdf:CD630_02220.
- N-Formyl-GAR + H2O + ATP + L-Glutamine → ADP + Phosphate + L-Glutamate + H+ + 5'-Phosphoribosylformylglycinamidine in the cytosol. Phosphoribosylformylglycinamidine Synthase (EC 6.3.5.3), encoded by hco:LOKO_01542 or cdf:CD630_02250.
- 5'-Phosphoribosylformylglycinamidine + ATP ⇌ AIR + ADP + Phosphate + H+ in the cytosol. Phosphoribosylformylglycinamidine Cyclo-Ligase (EC 6.3.3.1), encoded by cdc:CD196_0231 or clt:CM240_2724 or erm:EYR00_11420.
- FAICAR → H2O + IMP in the cytosol. IMP 1,2-hydrolase (decyclizing) (EC 2.1.2.3, 3.5.4.10), encoded by cdf:CD630_08410 or lld:P620_08300 or cdf:CD630_02230.
- H2O + H+ + Adenine ⇌ NH3 + HYXN in the cytosol. Adenine aminohydrolase (EC 3.5.4.2), encoded by cdc:CD196_1740.
- H2O + Adenosine ⇌ Adenine + beta-D-Ribofuranose in the cytosol. N-Ribosyladenine Ribohydrolase (EC 3.2.2.1, 3.2.2.7), encoded by cdc:CD196_1605.
- Phosphate + Adenosine ⇌ Adenine + Ribose 1-phosphate in the cytosol. Purine Nucleoside Phosphorylase (EC 2.4.2.1), encoded by ols:Olsu_1422 or cdc:CD196_1084 or cdf:CD630_16600.
- Adenine + deoxyribose-1-phosphate → Deoxyadenosine + Phosphate in the cytosol. Deoxyadenosine:orthophosphate ribosyltransferase (EC 2.4.2.1), encoded by ols:Olsu_1422 or cdc:CD196_1084.
- ATP + Deoxyadenosine ⇌ ADP + H+ + dAMP in the cytosol. ATP:deoxyadenosine 5'-phosphotransferase (EC 2.7.1.76), no gene assigned.
- dAMP + H2O → Phosphate + Deoxyadenosine in the cytosol. 2'-Deoxyadenosine 5'-monophosphate phosphohydrolase (EC 3.1.3.5), encoded by cck:Ccar_23420 or cdf:CD630_25370 or caqu:CAQU_08040 or pdh:B9T62_01610.
- ATP + H+ + dAMP ⇌ ADP + dADP in the cytosol. Atp:Damp Phosphotransferase (EC 2.7.4.11, 2.7.4.3), encoded by cdc:CD196_0100.
- Phosphoenolpyruvate + H+ + dADP ⇌ Pyruvate + dATP in the cytosol. dATP:pyruvate 2-O-phosphotransferase (EC 2.7.1.40), encoded by cdc:CD196_3170.
- PRPP + Adenine → PPi + AMP + H+ in the cytosol. ADENPRIBOSYLTRAN-RXN (EC 2.4.2.7, 2.4.2.8), encoded by cdf:CD630_26910 or cdc:CD196_3045 or syf:Synpcc7942_2454 or cdf:CD630_27450.
- 2',3'-Cyclic AMP + H2O ⇌ 3'-AMP + H+ in the cytosol. 2',3'-Cyclic AMP 3'-nucleotidohydrolase (EC 3.1.4.16), encoded by psor:RSJ16_04590 or cck:Ccar_23420 or psor:RSJ16_04585.
- H2O + 3'-AMP → Adenosine + Phosphate in the cytosol. 3'-Adenosine monophosphate phosphohydrolase (EC 3.1.3.6), encoded by psor:RSJ16_04590 or cck:Ccar_23420 or psor:RSJ16_04585.
- APS + PPi → Sulfate + ATP in the cytosol. Sulfate Adenylyltransferase (EC 2.7.7.4), encoded by cace:CACET_c13400 or age:AA314_06455 or azz:DEW08_13305 or ebi:EbC_35320 or dvn:HQ394_03370 or siw:GH266_22410.
- ATP + APS ⇌ 3-phosphoadenylylsulfate + ADP + H+ in the cytosol. Adenylylsulfate Kinase (EC 2.7.1.25), encoded by cace:CACET_c13400 or age:AA314_06455 or azz:DEW08_13305 or dvn:HQ394_03370 or siw:GH266_22410.
- dITP + H2O → dIMP + PPi + 2 H+ in the cytosol. 2'-Deoxyinosine-5'-triphosphate pyrophosphohydrolase (EC 3.6.1.-, 3.6.1.19), encoded by fat:DVK85_12320 or ntr:B0W44_04475 or cst:CLOST_0588.
- H2O + GTP → PPi + 2 H+ + GMP in the cytosol. GTP diphosphohydrolase (diphosphate-forming) (EC 3.6.1.19, 3.6.1.8), encoded by fat:DVK85_12320 or ntr:B0W44_04475 or cst:CLOST_0588.
- dGTP + H2O → dGMP + PPi + 2 H+ in the cytosol. 2'-Deoxyguanosine 5'-triphosphate diphosphohydrolase (EC 3.6.1.-, 3.6.1.19), encoded by fat:DVK85_12320 or ntr:B0W44_04475 or cst:CLOST_0588.
- ATP + H+ + dGMP ⇌ dGDP + ADP in the cytosol. Dgmp Phosphotransferase (EC 2.7.4.12, 2.7.4.8), encoded by cdf:CD630_25880.
- H2O + dGMP → Phosphate + Deoxyguanosine in the cytosol. 2'-Deoxyguanosine 5'-monophosphate phosphohydrolase (EC 3.1.3.5), encoded by cck:Ccar_23420 or cdf:CD630_25370 or caqu:CAQU_08040 or pdh:B9T62_01610.
- ITP + H2O → PPi + 2 H+ + IMP in the cytosol. Inosine 5'-triphosphate pyrophosphohydrolase (EC 3.6.1.-, 3.6.1.19, 3.6.1.8), encoded by fat:DVK85_12320 or ntr:B0W44_04475 or cst:CLOST_0588.
- ADPribose + H2O → ribose-5-phosphate + AMP + 2 H+ in the cytosol. Adp-Ribose Pyrophosphatase (EC 3.6.1.-, 3.6.1.13, 3.6.1.21), encoded by mla:Mlab_0185 or cac:CA_C1854 or cdf:CD630_12200 or cdf:CD630_17650 or ebi:EbC_41970.
- ATP + GTP ⇌ Guanosine 5'-triphosphate,3'-diphosphate + AMP + 2 H+ in the cytosol. Gtp Diphosphokinase (EC 2.7.6.5), encoded by aqt:FN924_06445 or cdf:CD630_03450 or cdf:CD630_27440.
- H2O + Guanosine 5'-triphosphate,3'-diphosphate → Guanosine 3',5'-bis(diphosphate) + Phosphate + H+ in the cytosol. Guanosine-5'-Triphosphate,3'-Diphosphate Pyrophosphatase (EC 3.6.1.11, 3.6.1.40), encoded by cdf:CD630_34910 or tid:Thein_0147.
- H2O + Guanosine 3',5'-bis(diphosphate) → PPi + GDP in the cytosol. Guanosine-3',5'-bis(diphosphate) 3'-pyrophosphohydrolase (EC 3.1.7.2), encoded by cdf:CD630_27440.
- H2O + AMP → Phosphate + Adenosine in the cytosol. 5'-Nucleotidase (EC 3.1.3.5), encoded by cck:Ccar_23420 or cdf:CD630_25370 or caqu:CAQU_08040 or pdh:B9T62_01610.
- H2O + ATP → ADP + Phosphate + H+ in the cytosol. 3.6.4.9-RXN (EC 3.6.1.15, 3.6.1.3, 3.6.1.5), encoded by dvl:Dvul_0060 or cdf:CD630_21150 or aaxa:NCTC10138_00241 or ssg:Selsp_1416 or gps:C427_1952 or eav:EH197_20345 or saf:SULAZ_1426 or csb:CLSA_c42790 or cbei:LF65_00678 or ctyk:CTK_C11770.
- 5-Amino-4-imidazolecarboxyamide + PRPP → AICAR + PPi + H+ in the cytosol. 1-(5'-Phosphoribosyl)-5-Amino-4-Imidazolecarboxamide:Pyrophosphate Phosphoribosyltransferase (EC 2.4.2.7), encoded by syf:Synpcc7942_2454 or cdf:CD630_27450.
- ApppA + H2O → ADP + AMP + H+ in the cytosol. Bis(5'-Adenosyl)-Triphosphatase (EC 3.6.1.29), encoded by kdi:Krodi_0287.
- ATP + L-Aspartate + 5'-Phosphoribosyl-4-carboxy-5-aminoimidazole → ADP + Phosphate + 2 H+ + SAICAR in the cytosol. Phosphoribosylaminoimidazole-Succinocarboxamide Synthetase (EC 6.3.2.6), encoded by cdf:CD630_04890 or cdf:CD630_02190.
- H2O + L-Glutamine + PRPP → PPi + L-Glutamate + H+ + 5-Phosphoribosylamine in the cytosol. Glutamine Ribosylpyrophosphate 5-Phosphate Amidotransferase (EC 2.4.2.14), encoded by cdf:CD630_02200.
- 5-Phosphoribosylamine + ATP + Glycine → GAR + ADP + Phosphate + H+ in the cytosol. Phosphoribosylglycinamide Synthetase (EC 6.3.4.13), encoded by cdf:CD630_02240.
- ATP + AMP + H+ ⇌ 2 ADP in the cytosol. Adenylokinase (EC 2.7.4.3), encoded by cdc:CD196_0100.
- ATP + APS → Sulfate + H+ + AppppA in the cytosol. APS:ATP adenylyltransferase (EC 2.7.7.53), encoded by psyt:DSAG12_00966.
- AppppA + H2O ⇌ ATP + AMP + H+ in the cytosol. P1,P4-Bis(5'-Adenosyl)-Tetraphosphate Adenylohydrolase (EC 3.6.1.17, 3.6.1.61), encoded by dpd:Deipe_3189 or tth:TT_C1859.
- ATP + ADP → Phosphate + H+ + AppppA in the cytosol. ADP:ATP adenylyltransferase (EC 2.7.7.53), encoded by psyt:DSAG12_00966.
- XppppX + H2O → H+ + XMP + XTP in the cytosol. P1,P4-Bis(5'-nucleosyl)-tetraphosphate nucleotidohydrolase (EC 3.6.1.17), encoded by tth:TT_C1859.
- XTP + H2O → PPi + 2 H+ + XMP in the cytosol. XTP pyrophosphohydrolase (EC 3.6.1.-, 3.6.1.19, 3.6.1.66), encoded by fat:DVK85_12320 or ntr:B0W44_04475 or cst:CLOST_0588.
- GppppG + H2O → GTP + H+ + GMP in the cytosol. Bis(5'-Nucleosyl)-Tetraphosphatase (Asymmetrical) (EC 3.6.1.17), encoded by tth:TT_C1859.
- Allantoate + H2O + 2 H+ ⇌ Ureidoglycine + CO2 + NH3 in the cytosol. Allantoate deiminase (EC 3.5.3.9), encoded by cdc:CD196_1897.

Genes: mru:mru_1208, cdf:CD630_23350, mka:MK1600, nir:NSED_00660, mfs:MFS40622_0148, cdf:CD630_02180, apr:Apre_1105, mta:Moth_1999, sgp:SpiGrapes_1153, azl:AZL_c04690, ssm:Spirs_2729, rob:CK5_30690, psor:RSJ16_04590, cck:Ccar_23420, psor:RSJ16_04585, cace:CACET_c13400, age:AA314_06455, azz:DEW08_13305, ebi:EbC_35320, dvn:HQ394_03370, siw:GH266_22410, fat:DVK85_12320, ntr:B0W44_04475, cst:CLOST_0588, mla:Mlab_0185, cac:CA_C1854, cdf:CD630_12200, cdf:CD630_17650, ebi:EbC_41970, cdf:CD630_16630, cdc:CD196_1585, ols:Olsu_1422, cdc:CD196_1084, cdf:CD630_16600, aqt:FN924_06445, cdf:CD630_03450, cdf:CD630_27440, cdc:CD196_1197, cdf:CD630_25880, cdf:CD630_25370, caqu:CAQU_08040, pdh:B9T62_01610, dvl:Dvul_0060, cdf:CD630_21150, aaxa:NCTC10138_00241, ssg:Selsp_1416, gps:C427_1952, eav:EH197_20345, saf:SULAZ_1426, csb:CLSA_c42790, cbei:LF65_00678, ctyk:CTK_C11770, cdf:CD630_08410, lld:P620_08300, cdf:CD630_02230, cdf:CD630_02240, cdf:CD630_26910, cdc:CD196_3045, syf:Synpcc7942_2454, cdf:CD630_27450, cdf:CD630_23300, esg:EsVE80_15250, cdc:CD196_0231, clt:CM240_2724, erm:EYR00_11420, cdf:CD630_34910, tid:Thein_0147, cdc:CD196_3170, kgy:EHF36_08190, cdc:CD196_1740, hco:LOKO_01542, cdf:CD630_02250, cdf:CD630_01980, cdf:CD630_17470, kdi:Krodi_0287, cdf:CD630_04890, cdf:CD630_02190, cdf:CD630_02200, cdc:CD196_1605, cdf:CD630_02220, dpd:Deipe_3189, tth:TT_C1859, cdc:CD196_0100, psyt:DSAG12_00966, cdf:CD630_36550, cdc:CD196_1897